C5-Branched dibasic acid metabolism in Neisseria gonorrhoeae TCDC-NG08107
Subsystem of Path2Models BMID000000142191, a genome-scale metabolic model of Neisseria gonorrhoeae TCDC-NG08107. It holds 5 reactions and 7 genes.
The model assigns no subsystems; reactions are grouped by the KEGG pathway of their KEGG reaction, so a group may be only a fragment of its pathway. Arrows are two-way because the pipeline did not curate directions.

1. R03898 (MNXR15483_i), EC 4.2.1.35
   H2O + citraconate(2-) <-> D-erythro-3-methylmalate(2-)  (intracellular)
   Genes: NGTW08_0947 or NGTW08_0949

2. (2R,3S)-3-methylmalate:NAD+ oxidoreductase (MNXR14719_i), EC 1.1.1.85, 1.1.1.n5
   NADH(2-) + CO(2) + 2-oxobutanoate <-> D-erythro-3-methylmalate(2-) + NAD(+)  (intracellular)
   Genes: NGTW08_0952

3. (R)-2-Methylmalate hydro-lyase (MNXR7636_i), EC 4.2.1.35
   H2O + citraconate(2-) <-> D-citramalate(2-)  (intracellular)
   Genes: NGTW08_0947 or NGTW08_0949

4. pyruvate:pyruvate acetaldehydetransferase (decarboxylating) (MNXR392_i), EC 2.2.1.6, 4.1.3.18
   H(+) + 2 pyruvate <-> CO(2) + 2-acetyllactate  (intracellular)
   Genes: NGTW08_0191 or NGTW08_0192

5. Itaconate:CoA ligase (ADP-forming) (MNXR3139_i), EC 6.2.1.5
   CoA + itaconate(2-) + ATP <-> itaconyl-CoA(5-) + ADP + phosphate  (intracellular)
   Genes: NGTW08_0709 or NGTW08_0710

Genes: NGTW08_0947, NGTW08_0949, NGTW08_0952, NGTW08_0191, NGTW08_0192, NGTW08_0709, NGTW08_0710